AGORA2 Escherichia coli NE098, a genome-scale metabolic model of Escherichia coli NE098: subsystems with one or two reactions

Polycyclic aromatic hydrocarbon degradation
1. Salicylate hydroxylase (EC 1.14.13.1) (1H2NPTH)
   1-Hydroxy-2-naphthoate + 2 H+ + NADH + O2 -> 1,2-Naphthalenediol + CO2 + H2O + NAD+  (cytosol)
   Genes: WP_000170147.1
2. salicylate,NADH:oxygen oxidoreductase (1-hydroxylating, decarboxylating) (SALCACD), EC 1.14.13.1
   H+ + NADH + O2 + Salicylic acid, o-Hydroxybenzoic acid -> Catechol + CO2 + H2O + NAD+  (cytosol)
   Genes: WP_000170147.1

Zeatin biosynthesis
1. 2-Isopentenyl-diphosphate:ATP delta2-isopentenyltransferase (2IPDPIPT)
   ATP + Dimethylallyl diphosphate + H+ <-> Isopentenyladenosine-5-triphosphate + Diphosphate  (cytosol)
   Genes: WP_000764731.1 or BC02_RS21405
2. 2-Isopentenyl-diphosphate:ADP delta2-isopentenyltransferase (IPDPIPT)
   ADP + Dimethylallyl diphosphate + H+ <-> Isopnetenyladenosine-5-diphosphate + Diphosphate  (cytosol)
   Genes: BC02_RS21405 or WP_000764731.1

Toluene degradation
1. (3S)-3-Hydroxyacyl-CoA:NAD+ oxidoreductase (3HACOAOR)
   (Hydroxymethylphenyl)succinyl-CoA + NAD+ <-> Benzoylsuccinyl-CoA + H+ + NADH  (cytosol)
   Genes: BC02_RS16735 or BC02_RS25195
2. 4-Carboxymethyl-4-methylbut-2-en-1,4-olide methylmutase (CMMBMM)
   4-Methylmuconolactone <-> 3-Methylmuconolactone  (cytosol)
   Genes: WP_001295318.1

Carbon fixation pathways in prokaryotes
1. 3-Hydroxypropionyl-CoA hydro-lyase (3HPCOAHL)
   3-hydroxypropanoyl-CoA(4-) <-> H2O + acryloyl-CoA(4-)  (cytosol)
   Genes: (BC02_RS16735 or BC02_RS25195) or (BC02_RS13685 or WP_001069467.1)

Glycine, serine and threonine metabolism
1. 2-Aminobut-2-enoate aminohydrolase (spontaneous) (ABAH)
   2-Aminobut-2-enoate + H2O <-> 2-Oxobutanoate + Ammonium  (cytosol)
   Genes: BC02_RS14245

Atrazine degradation
1. biuret amidohydrolase (BUAMDH)
   Biuret + H2O <-> Allophanate + Ammonium  (cytosol)
   Genes: WP_000114984.1 or BC02_RS21910
2. Biuret amidohydrolase (BURTADH)
   Biuret + H2O + H+ <-> CO2 + Ammonium + Urea  (cytosol)
   Genes: BC02_RS21910 or WP_000114984.1

Transport, extracellular
1. Benzamide diffusion extracellular to periplasm (BZAMtex)
   Benzamide [extracellular space] <-> Benzamide [periplasm]

C5-branched dibasic acid metabolism
1. (3S)-citryl-CoA oxaloacetate-lyase (acetyl-CoA-forming) (CCOAOAAL)
   (3S)-Citryl-CoA <-> Acetyl-CoA + H+ + Oxaloacetate  (cytosol)
   Genes: WP_000478717.1 or BC02_RS08065

Oxidative phosphorylation
1. Cytochrome c peroxidase (CCP), EC 1.11.1.5
   2 Ferrocytochrome C + Hydrogen peroxide + 2 H+ -> 2 Ferricytochrome c + 2 H2O  (cytosol)
   Genes: WP_000784815.1
2. Inorganic Diphosphatase (PPA), EC 3.6.1.1
   H2O + Diphosphate -> H+ + 2 phosphate  (cytosol)
   Genes: WP_000055075.1 or BC02_RS27250

Steroid metabolism
1. 3alpha,7alpha,24-trihydroxy-5beta-cholestanoyl-CoA oxidoreductase (NAD) (CE5166OR)
   25(S)-trihydroxycoprostanoyl-CoA + NAD+ <-> 3a,7a-Dihydroxy-5b-24-oxocholestanoyl-CoA + H+ + NADH  (cytosol)
   Genes: BC02_RS16735 or BC02_RS25195
2. 11-Deoxycorticosterone ketol-isomerase (DOCTNKI)
   11-deoxycorticosterone <-> 20-Hydroxy-3-oxopregn-4-en-21-al  (cytosol)
   Genes: WP_001033899.1 or BC02_RS19350

Biosynthesis of siderophore group nonribosomal peptides
1. isochorismatase (ICHORT), EC 3.3.2.1
   H2O + Isochorismate -> 2,3-Dihydro-2,3-dihydroxybenzoate + Pyruvate  (cytosol)
   Genes: BC02_RS04030 or WP_000891621.1
2. 2,3-dihydro-2,3-dihydroxybenzoate dehydrogenase (DHBD), EC 1.3.1.28
   2,3-Dihydro-2,3-dihydroxybenzoate + NAD+ <-> 2,3-Dihydroxybenzoate + H+ + NADH  (cytosol)
   Genes: BC02_RS04035

Polyketide sugar unit biosynthesis
1. CDP-4-dehydro-3,6-dideoxy-D-glucose:NAD+ 3-oxydoreductase (DHDDOGOR)
   CDP-4-dehydro-3-6-dideoxy-D-glucose + H2O + NAD+ <-> CDP-4-dehydro-6-deoxy-D-glucose + H+ + NADH  (cytosol)
   Genes: WP_000643343.1 or WP_000667043.1
2. CDP-4-dehydro-3,6-dideoxy-D-glucose:NADP+ 3-oxydoreductase (DHDGOR)
   CDP-4-dehydro-3-6-dideoxy-D-glucose + H2O + NADP+ <-> CDP-4-dehydro-6-deoxy-D-glucose + H+ + NADPH  (cytosol)
   Genes: WP_000643343.1 or WP_000667043.1

Nicotine degradation
1. 2,3-Dimethylmalate pyruvate-lyase (DMMPL)
   2,3-Dimethylmalate <-> Propionate + Pyruvate  (cytosol)
   Genes: WP_000640002.1

Diterpenoid biosynthesis
1. (Gibberellin-9),2-oxoglutarate:oxygen oxidoreductase (3beta-hydroxylating) (G92OGLUOR)
   2-Oxoglutarate + Gibberellin A9 + O2 <-> CO2 + Gibberellin A4 + Succinate  (cytosol)
   Genes: WP_000004024.1
2. (Gibberellin-20),2-oxoglutarate:oxygen oxidoreductase (3beta-hydroxylating) (GOGOR)
   2-Oxoglutarate + Gibberellin 20 + O2 -> CO2 + Gibberellin 1 + Succinate  (cytosol)
   Genes: WP_000004024.1

Heparan sulfate degradation
1. B-galactosidase (Lactulose) (GALASE_LACTL)
   H2O + Lactulose -> D-Fructose + D-Galactose  (cytosol)
   Genes: 1005486.3.3957_12.peg or 1005486.3.539_12.peg

tRNA Charging
1. glutamyl-tRNA reductase (GLUTRR), EC 1.2.1.70
   L-Glutamyl-tRNA(Glu) + H+ + NADPH -> L-Glutamate 1-semialdehyde + NADP+ + tRNA (Glu)  (cytosol)
   Genes: WP_001299679.1 or BC02_RS09375
2. Glutamyl-tRNA synthetase (GLUTRS), EC 6.1.1.17
   ATP + L-glutamate + tRNA (Glu) -> AMP + L-Glutamyl-tRNA(Glu) + Diphosphate  (cytosol)
   Genes: BC02_RS17390

Glycosphingolipid metabolism
1. Beta-Galactosidase (HMR_0819), EC 3.2.1.23
   gibberellin A1(1-) + H2O -> GA2 + D-Galactose  (cytosol)
   Genes: BC02_RS02790 or WP_000177948.1

Arachidonic acid metabolism
1. Glutathione Peroxidase (HMR_0960), EC 1.11.1.9
   5(S)-HPETE(1-) + 2 Reduced glutathione -> 5(S)-HETE + Oxidized glutathione + H2O  (cytosol)
   Genes: BC02_RS12920 or WP_001154193.1

Bile acid synthesis
1. Propanoyl Coenzyme A C-Acyltransferase cytosolic (HMR_1710c)
   3a,7a-Dihydroxy-5b-24-oxocholestanoyl-CoA + CoA -> chenodeoxycholoyl coenzyme a + Propanoyl-CoA  (cytosol)
   Genes: WP_001301800.1 or BC02_RS02780
2. Alcohol Dehydrogenase Bile Acid Biosynthesis (r0739)
   NAD+ + 5beta-cholestane-3alpha,7alpha,26-triol <-> H+ + NADH + 3alpha,7alpha-dihydroxy-5beta-cholestan-26-al  (cytosol)
   Genes: BC02_RS11295 or BC02_RS27430 or BC02_RS02700 or BC02_RS23590 or BC02_RS09535

Histone phosphorylation
1. [Protein]-L-serine epimerase (LSERE)
   Protein serine <-> [Protein]-D-serine  (cytosol)
   Genes: WP_000201819.1 or BC02_RS25890
2. ATP:protein-L-histidine N(pi)-phosphotransferase (PHPT)
   ATP + Protein histidine -> ADP + H+ + Protein N-pros-phosphohistidine  (cytosol)
   Genes: BC02_RS21075 or WP_000095707.1 or BC02_RS16515

Limonene and pinene degradation
1. cis-2-Methyl-5-isopropylhexa-2,5-dienal dehydrogenase (MIPHDDH)
   cis-2-Methyl-5-isopropylhexa-2,5-dienal + H2O + NAD+ <-> cis-2-Methyl-5-isopropylhexa-2,5-dienoic acid + 2 H+ + NADH  (cytosol)
   Genes: WP_000799956.1 or BC02_RS22580
2. trans-2-Methyl-5-isopropylhexa-2,5-dienal dehydrogenase (TMIPHDH)
   H2O + NAD+ + trans-2-Methyl-5-isopropylhexa-2,5-dienal <-> 2 H+ + NADH + trans-2-Methyl-5-isopropylhexa-2,5-dienoic acid  (cytosol)
   Genes: WP_000799956.1 or BC02_RS22580

D-Arginine and D-ornithine metabolism
1. Ornithine racemase (ORNR)
   Ornithine <-> D-ornithinium(1+)  (cytosol)
   Genes: BC02_RS25195 or BC02_RS16735

Cyanoamino acid metabolism
1. (Z)-phenylacetaldehyde-oxime hydro-lyase (PACALDOHL)
   (Z)-Phenylacetaldehyde oxime <-> Benzyl cyanide + H2O  (cytosol)
   Genes: BC02_RS09245 or BC02_RS26335

CoA catabolism
1. (R)-Pantetheine Amidohydrolase (PNTEH), EC 3.5.1.92
   H2O + pantetheine -> cysteaminium + (R)-Pantothenate  (cytosol)
   Genes: WP_000368529.1 or BC02_RS13095
2. ATP:Pantothenate 4-Phosphotransferase (r0679), EC 2.7.1.33
   N-[(R)-pantothenoyl]-L-cysteinate + ATP <-> N-((R)-4-Phosphopantothenoyl)-L-cysteine + ADP + H+  (cytosol)
   Genes: BC02_RS25905

Lipoate metabolism
1. RE1944 (RE1944C), EC 2.3.1.65
   ATP + Lipoate <-> lipoyl-AMP(1-) + Diphosphate  (cytosol)
   Genes: BC02_RS30590

Isoquinoline alkaloid biosynthesis
1. (R)-reticuline:NADP+ oxidoreductase (RTCLNOR)
   1,2-Dehydroreticulinium + NADPH <-> NADP+ + (R)-Reticuline  (cytosol)
   Genes: BC02_RS23125 or WP_001143832.1
2. S-Adenosyl-L-methionine:unsaturated-phospholipid methyltransferase (SALMMT)
   S-Adenosyl-L-methionine + Phospholipid olefinic fatty acid <-> S-Adenosyl-L-homocysteine + H+ + Phospholipid methylene fatty acid  (cytosol)
   Genes: BC02_RS25140

Carbon fixation in photosynthetic organisms
1. Sedoheptulose 1,7-bisphosphate 1-phosphohydrolase (S17BPH)
   H2O + Sedoheptulose 1,7-bisphosphate -> phosphate + Sedoheptulose 7-phosphate  (cytosol)
   Genes: BC02_RS15045

Selenoamino acid metabolism
1. Se-Adenosylselenohomocysteine Hydrolase (SEAHCYSHYD), EC 3.3.1.1
   H2O + Se-Adenosylselenohomocysteine -> Adenosine + Selenohomocysteine  (cytosol)
   Genes: WP_000891621.1
2. Selenophosphate Synthase (SELNPS), EC 2.7.9.3
   ATP + H2O + Selenide -> AMP + phosphate + Selenophosphate  (cytosol)
   Genes: BC02_RS13200 or (WP_000371930.1 or WP_001302096.1)